CoA synthesis in Enterococcus faecalis TX0855
Subsystem of AGORA2 Enterococcus faecalis TX0855, a genome-scale metabolic model of Enterococcus faecalis TX0855, version 2.01. It holds 12 reactions and 15 genes.

1. acyl-carrier protein synthase, EC 2.7.8.7
   apoprotein + Coenzyme A → acyl carrier protein + proton + adenosine 3,5-bismonophosphate(4-)  (cytosol)
   Genes: HMPREF9514_RS06525 or (WP_002363418.1 or HMPREF9514_RS07420)

2. ATP:Pantothenate 4-Phosphotransferase, EC 2.7.1.33
   ATP + pantetheine ⇌ ADP + proton + Pantetheine 4-phosphate  (cytosol)
   Genes: 749511.3.2655_7.peg

3. Phosphopantetheine Adenylyltransferase (Ec 2.7.7.3)
   ATP + proton + Pantetheine 4-phosphate → Dephospho-CoA + Diphosphate  (cytosol)
   Genes: 749511.3.281_15.peg

4. Dephospho Coenzyme A Kinase, EC 2.7.1.24
   ATP + Dephospho-CoA → ADP + Coenzyme A + proton  (cytosol)
   Genes: 749511.3.590_12.peg

5. 2 dehydropantoate formaldehyde lyase 3 methyl 2 oxobutanoate forming
   2-Dehydropantoate ⇌ 3-methyl-2-oxobutanoate + formaldehyde  (cytosol)
   Genes: HMPREF9514_RS12140

6. 3-methyl-2-oxobutanoate hydroxymethyltransferase, EC 2.1.2.11
   3-methyl-2-oxobutanoate + Water + 5,10-Methylenetetrahydrofolate → 2-Dehydropantoate + 5,6,7,8-Tetrahydrofolate  (cytosol)
   Genes: 749511.3.1579.peg

7. 2-dehydropantoate 2-reductase, EC 1.1.1.169
   2-Dehydropantoate + proton + Nicotinamide adenine dinucleotide phosphate - reduced → Nicotinamide adenine dinucleotide phosphate + (R)-Pantoate  (cytosol)
   Genes: 749511.3.1756.peg or 749511.3.2156.peg or 749511.3.275.peg

8. pantothenate synthase, EC 6.3.2.1
   beta-alanine + ATP + (R)-Pantoate → AMP + proton + (R)-Pantothenate + Diphosphate  (cytosol)
   Genes: 749511.3.1580.peg

9. Pantothenate Kinase, EC 2.7.1.33
   ATP + (R)-Pantothenate → D-4-Phosphopantothenate + ADP + proton  (cytosol)
   Genes: 749511.3.2655_7.peg

10. Phosphopantothenate-Cysteine Ligase, EC 6.3.2.-, 6.3.2.5
   D-4-Phosphopantothenate + ATP + L-cysteine → N-((R)-4-Phosphopantothenoyl)-L-cysteine + AMP + proton + Diphosphate  (cytosol)
   Genes: HMPREF9514_RS05890

11. Phosphopantothenoylcysteine Decarboxylase, EC 4.1.1.36
   N-((R)-4-Phosphopantothenoyl)-L-cysteine + proton → Carbon dioxide + Pantetheine 4-phosphate  (cytosol)
   Genes: 749511.3.432.peg

12. (R)-4-Phosphopantothenate:L-Cysteine Ligase Ec:6.3.2.5
   D-4-Phosphopantothenate + CTP + L-cysteine → N-((R)-4-Phosphopantothenoyl)-L-cysteine + CMP + proton + Diphosphate  (cytosol)
   Genes: 749511.3.431.peg

Genes: HMPREF9514_RS12140, HMPREF9514_RS06525, WP_002363418.1, HMPREF9514_RS07420, 749511.3.590_12.peg, 749511.3.1756.peg, 749511.3.2156.peg, 749511.3.275.peg, 749511.3.1579.peg, 749511.3.1580.peg, 749511.3.2655_7.peg, 749511.3.432.peg, HMPREF9514_RS05890, 749511.3.281_15.peg, 749511.3.431.peg